One subsystem of GCF_964063755.1_Latilactobacillus_sakei_CIRM-BIA1912_protein_gapfilled_noO2_appliedMedium (Shinzen31/content), a genome-scale metabolic model of an organism or community that the file does not name: 9 reactions and 7 genes.
The model file names no subsystems; reactions are grouped by the subsystem or pathway that their identifiers have in BiGG, VMH, KEGG or MetaCyc, so a group may be only a fragment of its pathway.

- D-Galacturonate ⇌ D-Tagaturonate in the cytosol. D-Galacturonate aldose-ketose-isomerase (EC 5.3.1.12), encoded by WP_099947183.1.
- galacturonate ⇌ D-Tagaturonate in the cytosol. D-Galacturonate aldose-ketose-isomerase (EC 5.3.1.12), encoded by WP_099947183.1.
- D-Ribulose + ATP → ADP + H+ + D-Ribulose5-phosphate in the cytosol. ATP:D-ribulose 5-phosphotransferase (EC 2.7.1.16, 2.7.1.47), encoded by WP_099947551.1.
- UTP + Glucose-1-phosphate → PPi + UDP-glucose in the cytosol. UTP:alpha-D-glucose-1-phosphate uridylyltransferase (EC 2.7.7.9), encoded by WP_099947729.1.
- L-Lyxitol + NADP ⇌ L-Arabinose + NADPH + H+ in the cytosol. L-Arabitol:NADP+ 1-oxidoreductase (EC 1.1.1.21), encoded by WP_099947571.1 or WP_011373948.1.
- L-Arabinose ⇌ L-Ribulose in the cytosol. L-Arabinose aldose-ketose-isomerase (EC 5.3.1.4), encoded by WP_099947784.1.
- L-Ribulose + ATP → ADP + H+ + L-ribulose-5-phosphate in the cytosol. ATP:L-ribulose 5-phosphotransferase (EC 2.7.1.16), encoded by WP_099947551.1.
- L-ribulose-5-phosphate ⇌ D-Xylulose5-phosphate in the cytosol. L-ribulose-5-phosphate 4-epimerase (EC 5.1.3.4), encoded by WP_011375538.1.
- Glucuronate ⇌ D-Fructuronate in the cytosol. D-glucuronate aldose-ketose-isomerase (EC 5.3.1.12), encoded by WP_099947183.1.

Genes: WP_099947183.1, WP_011375538.1, WP_099947551.1, WP_099947729.1, WP_099947571.1, WP_011373948.1, WP_099947784.1

Subsystem: Pentose and glucuronate interconversions